Transport, Outer Membrane Porin in an organism or community that the file does not name
Subsystem of SRR9221913.asm1 (Gibbons-Lab/2021_microbiome_course_data), a genome-scale metabolic model of an organism or community that the file does not name. It holds 57 reactions and 4 genes.
The model file names no subsystems; reactions are grouped by the subsystem or pathway that their identifiers have in BiGG, VMH, KEGG or MetaCyc, so a group may be only a fragment of its pathway.

1. 4-aminobutyrate transport via diffusion (extracellular to periplasm) (ABUTtex)
   4-Aminobutanoate [extracellular space] <-> 4-Aminobutanoate [periplasm]
   Rhea 35035, 35036; MetaNetX MNXR94993

2. Acetoacetate transport via diffusion (extracellular to periplasm) (ACACtex)
   Acetoacetate [extracellular space] <-> Acetoacetate [periplasm]
   Rhea 29751, 29752; MetaNetX MNXR95208

3. Adenine transport via diffusion (extracellular to periplasm) (ADEtex)
   Adenine [extracellular space] <-> Adenine [periplasm]
   MetaNetX MNXR95445

4. Agmatine transport via diffusion (extracellular to periplasm) (AGMtex)
   Agmatine [extracellular space] <-> Agmatine [periplasm]
   MetaNetX MNXR95556

5. L-alanine transport via diffusion (extracellular to periplasm) (ALAtex)
   L-Alanine [extracellular space] <-> L-Alanine [periplasm]
   MetaNetX MNXR95706

6. Allose transport via diffusion (extracellular to periplasm) (ALLtex)
   D-Allose [extracellular space] <-> D-Allose [periplasm]
   MetaNetX MNXR95776

7. GlcNAc-anhMurNAc transport via diffusion (extracellular to periplasm) (ANHGMtex)
   N-Acetyl-D-glucosamine(anhydrous)N-Acetylmuramic acid [extracellular space] <-> N-Acetyl-D-glucosamine(anhydrous)N-Acetylmuramic acid [periplasm]
   MetaNetX MNXR95839

8. L-arginine transport via diffusion (extracellular to periplasm) (ARGtex)
   L-Arginine [extracellular space] <-> L-Arginine [periplasm]
   Rhea 32143, 32144; MetaNetX MNXR95951

9. L-asparagine transport via diffusion (extracellular to periplasm) (ASNtex)
   L-Asparagine [extracellular space] <-> L-Asparagine [periplasm]
   MetaNetX MNXR96069

10. Butyrate transport via diffusion (extracellular to periplasm) (BUTtex)
   Butyrate (n-C4:0) [extracellular space] <-> Butyrate (n-C4:0) [periplasm]
   MetaNetX MNXR96352

11. Calcium (Ca+2) transport via diffusion (extracellular to periplasm) (CA2tex), EC 3.6.3.8
   Calcium [extracellular space] <-> Calcium [periplasm]
   Rhea 29671, 29672; MetaNetX MNXR96436

12. Cadmium (Cd+2) transport via diffusion (extracellular to periplasm) (CD2tex)
   Cadmium [extracellular space] <-> Cadmium [periplasm]
   Rhea 28707, 28708; MetaNetX MNXR96499

13. Chloramphenicol transport via diffusion (extracellular to periplasm) (CMtex)
   Chloramphenicol [extracellular space] <-> Chloramphenicol [periplasm]
   Rhea 35287, 35288; MetaNetX MNXR96808

14. CO2 transport via diffusion (extracellular to periplasm) (CO2tex)
   CO2 [extracellular space] <-> CO2 [periplasm]
   Genes: none (spontaneous)
   MetaNetX MNXR96810

15. D-cysteine transport via diffusion (extracellular to periplasm) (CYSDtex)
   D-Cysteine [extracellular space] <-> D-Cysteine [periplasm]
   MetaNetX MNXR96997

16. 1,5-Diaminopentane transport via diffusion (extracellular to periplasm) (DAPtex)
   1,5-Diaminopentane [extracellular space] <-> 1,5-Diaminopentane [periplasm]
   MetaNetX MNXR97147

17. Decanoate transport via diffusion (extracellular to periplasm) (DCAtex)
   Decanoate (n-C10:0) [extracellular space] <-> Decanoate (n-C10:0) [periplasm]
   MetaNetX MNXR97181

18. Doxorubicin transport via diffusion (extracellular to periplasm) (DOXRBCNtex)
   Doxorubicin [extracellular space] <-> Doxorubicin [periplasm]
   Rhea 35079, 35080; MetaNetX MNXR97760

19. Iron (II) transport via diffusion (extracellular to periplasm) (FE2tex)
   Fe2+ [extracellular space] <-> Fe2+ [periplasm]
   Genes: k141_27_60
   Rhea 28486, 28487; MetaNetX MNXR99505

20. Fumarate transport via diffusion (extracellular to periplasm) (FUMtex)
   Fumarate [extracellular space] <-> Fumarate [periplasm]
   MetaNetX MNXR99715

21. Fusidic acid transport via diffusion (extracellular to periplasm) (FUSAtex)
   Fusidic acid [extracellular space] <-> Fusidic acid [periplasm]
   Rhea 35103, 35104; MetaNetX MNXR99717

22. D-glucuronat transport via diffusion (extracellular to periplasm) (GLCURtex)
   D-Glucuronate [extracellular space] <-> D-Glucuronate [periplasm]
   MetaNetX MNXR100235

23. L-glutamine transport via diffusion (extracellular to periplasm) (GLNtex)
   L-Glutamine [extracellular space] <-> L-Glutamine [periplasm]
   MetaNetX MNXR100259

24. Glycine betaine transport via diffusion (extracellular to periplasm) (GLYBtex)
   Glycine betaine [extracellular space] <-> Glycine betaine [periplasm]
   Rhea 28943, 28944; MetaNetX MNXR100317

25. Glycine transport via diffusion (extracellular to periplasm) (GLYtex)
   Glycine [extracellular space] <-> Glycine [periplasm]
   MetaNetX MNXR100371

26. H2O transport via diffusion (extracellular to periplasm) (H2Otex)
   H2O [extracellular space] <-> H2O [periplasm]
   Genes: none (spontaneous)
   Rhea 29667, 29668; MetaNetX MNXR98641

27. Hydrogen transport via diffusion (extracellular to periplasm) (H2tex)
   Hydrogen [extracellular space] <-> Hydrogen [periplasm]
   Genes: k141_15_111 and k141_15_114 and k141_15_115
   MetaNetX MNXR100495

28. Hexanoate transport via diffusion (extracellular to periplasm) (HXAtex)
   Hexanoate (n-C6:0) [extracellular space] <-> Hexanoate (n-C6:0) [periplasm]
   MetaNetX MNXR100750

29. Indole transport via diffusion (extracellular to periplasm) (INDOLEtex)
   Indole [extracellular space] <-> Indole [periplasm]
   MetaNetX MNXR100836

30. L-alanyl-L-glutamate transport via diffusion (extracellular to periplasm) (LALALGLUtex)
   L-alanine-L-glutamate [extracellular space] <-> L-alanine-L-glutamate [periplasm]
   Rhea 35135, 35136; MetaNetX MNXR101005

31. D-Malate transport via diffusion (extracellular to periplasm) (MALDtex)
   D-Malate [extracellular space] <-> D-Malate [periplasm]
   MetaNetX MNXR101341

32. Malate transport via diffusion (extracellular to periplasm) (MALtex)
   L-Malate [extracellular space] <-> L-Malate [periplasm]
   MetaNetX MNXR101367

33. Methanol transport via diffusion (extracellular to periplasm) (MEOHtex)
   Methanol [extracellular space] <-> Methanol [periplasm]
   Genes: none (spontaneous)
   Rhea 34871, 34872; MetaNetX MNXR101464

34. D-methionine transport via diffusion (extracellular to periplasm) (METDtex)
   D-Methionine [extracellular space] <-> D-Methionine [periplasm]
   Rhea 34911, 34912; MetaNetX MNXR101473

35. L-methionine transport via diffusion (extracellular to periplasm) (METtex)
   L-Methionine [extracellular space] <-> L-Methionine [periplasm]
   MetaNetX MNXR101493

36. Magnesium (Mg+2) transport via diffusion (extracellular to periplasm) (MG2tex)
   Magnesium [extracellular space] <-> Magnesium [periplasm]
   Rhea 29827, 29828; MetaNetX MNXR101507

37. Ammonia transport via diffusion (extracellular to periplasm) (NH4tex)
   Ammonium [extracellular space] <-> Ammonium [periplasm]
   Genes: none (spontaneous)
   Rhea 28747, 28748; MetaNetX MNXR101950

38. Nitrate transport via diffusion (extracellular to periplasm) (NO3tex)
   Nitrate [extracellular space] <-> Nitrate [periplasm]
   Rhea 34923, 34924; MetaNetX MNXR101992

39. Oxygen transport via diffusion (extracellular to periplasm) (O2tex)
   O2 [extracellular space] <-> O2 [periplasm]
   Genes: none (spontaneous)
   MetaNetX MNXR102090

40. Octanoate transport via diffusion (extracellular to periplasm) (OCTAtex)
   Octanoate (n-C8:0) [extracellular space] <-> Octanoate (n-C8:0) [periplasm]
   Rhea 29759, 29760; MetaNetX MNXR99126

41. Ornithine transport via diffusion (extracellular to periplasm) (ORNtex)
   Ornithine [extracellular space] <-> Ornithine [periplasm]
   MetaNetX MNXR102223

42. Phenethylamine transport via diffusion (extracellular to periplasm) (PEAMNtex)
   Phenethylamine [extracellular space] <-> Phenethylamine [periplasm]
   Rhea 29743, 29744; MetaNetX MNXR102462

43. Pantothenate transport via diffusion (extracellular to periplasm) (PNTOtex)
   (R)-Pantothenate [extracellular space] <-> (R)-Pantothenate [periplasm]
   Rhea 34975, 34976; MetaNetX MNXR103051

44. Propionate transport via diffusion (PPAtex)
   Propionate (n-C3:0) [extracellular space] <-> Propionate (n-C3:0) [periplasm]
   MetaNetX MNXR103094

45. L-Prolinylglycine transport via diffusion (extracellular to periplasm) (PROGLYtex)
   L-Prolinylglycine [extracellular space] <-> L-Prolinylglycine [periplasm]
   MetaNetX MNXR103191

46. L-proline transport via diffusion (extracellular to periplasm) (PROtex)
   L-Proline [extracellular space] <-> L-Proline [periplasm]
   MetaNetX MNXR103213

47. Putrescine transport via diffusion (extracellular to periplasm) (PTRCtex)
   Putrescine [extracellular space] <-> Putrescine [periplasm]
   MetaNetX MNXR103339

48. Ribose transport via diffusion (extracellular to periplasm) (RIBtex)
   D-Ribose [extracellular space] <-> D-Ribose [periplasm]
   MetaNetX MNXR104036

49. L-serine transport via diffusion (extracellular to periplasm) (SERtex)
   L-Serine [extracellular space] <-> L-Serine [periplasm]
   Rhea 35031, 35032; MetaNetX MNXR104354

50. Sulfite transport via diffusion (extracellular to periplasm) (SO3tex)
   Sulfite [extracellular space] <-> Sulfite [periplasm]
   MetaNetX MNXR104460

51. Sulfate transport via diffusion (extracellular to periplasm) (SO4tex)
   Sulfate [extracellular space] <-> Sulfate [periplasm]
   Rhea 34983, 34984; MetaNetX MNXR104469

52. Spermidine transport via diffusion (extracellular to periplasm) (SPMDtex)
   Spermidine [extracellular space] <-> Spermidine [periplasm]
   Rhea 35039, 35040; MetaNetX MNXR104495

53. Tartrate transport via diffusion (extracellular to periplasm) (TARTRtex)
   L-tartrate [extracellular space] <-> L-tartrate [periplasm]
   MetaNetX MNXR104724

54. L-threonine transport via diffusion (extracellular to periplasm) (THRtex)
   L-Threonine [extracellular space] <-> L-Threonine [periplasm]
   Rhea 35019, 35020; MetaNetX MNXR104852

55. Tetracycline transport via diffusion (extracellular to periplasm) (TTRCYCtex)
   Tetracycline [extracellular space] <-> Tetracycline [periplasm]
   Rhea 35239, 35240; MetaNetX MNXR104976

56. Uracil transport via diffusion (extracellular to periplasm) (URAtex)
   Uracil [extracellular space] <-> Uracil [periplasm]
   Rhea 27318, 27319; MetaNetX MNXR105147

57. Urea transport via diffusion (extracellular to periplasm) (UREAtex)
   Urea [extracellular space] <-> Urea [periplasm]
   Rhea 32799, 32800; MetaNetX MNXR105156